# D-Amino acid metabolism - Mycobacterium tuberculosis KZN 605
KEGG pathway mtz00470
Organism: Mycobacterium tuberculosis KZN 605 (Prokaryotes > Bacteria > Actinomycetota > Mycobacterium)
Projected from a reference pathway through KEGG orthologs, so not all of it need apply to this organism.
Class: Metabolism > Metabolism of other amino acids

## Reactions
- cis-4-Hydroxy-D-proline => 1-Pyrroline-4-hydroxy-2-carboxylate. cis-4-Hydroxy-D-proline + Oxygen <=> 1-Pyrroline-4-hydroxy-2-carboxylate + Hydrogen peroxide (R04221, EC 1.4.3.3). Catalysed by D-amino-acid oxidase: TBXG_002069.
- D-Ornithine => 5-Amino-2-oxopentanoic acid. D-Ornithine + H2O + Oxygen <=> 5-Amino-2-oxopentanoic acid + Ammonia + Hydrogen peroxide (R02457, EC 1.4.3.3). Catalysed by D-amino-acid oxidase: TBXG_002069.
- D-Arginine => 5-Guanidino-2-oxopentanoate. D-Arginine + H2O + Oxygen <=> 5-Guanidino-2-oxopentanoate + Ammonia + Hydrogen peroxide (R02923, EC 1.4.3.3). Catalysed by D-amino-acid oxidase: TBXG_002069.
- L-Alanine <=> D-Alanine (R00401, EC 5.1.1.1). Catalysed by alanine racemase: TBXG_003448.
- D-Alanine => D-Alanyl-D-alanine. ATP + 2 D-Alanine <=> ADP + Orthophosphate + D-Alanyl-D-alanine (R01150, EC 6.3.2.4). Catalysed by D-alanine-D-alanine ligase: TBXG_000979.
- D-Glutamine => D-Glutamate. D-Glutamine + H2O <=> D-Glutamate + Ammonia (R01579, EC 3.5.1.2). Catalysed by phosphoribosylformylglycinamidine synthase subunit PurQ / glutaminase: TBXG_000797.
- D-Glutamate => UDP-N-acetylmuramoyl-L-alanyl-D-glutamate. ATP + UDP-N-acetylmuramoyl-L-alanine + D-Glutamate <=> ADP + Orthophosphate + UDP-N-acetylmuramoyl-L-alanyl-D-glutamate (R02783, EC 6.3.2.9). Catalysed by UDP-N-acetylmuramoylalanine--D-glutamate ligase: TBXG_001808.
- L-Glutamate <=> D-Glutamate (R00260, EC 5.1.1.3). Catalysed by glutamate racemase: TBXG_002620.
- D-Proline => 1-Pyrroline-2-carboxylate. D-Proline + Oxygen <=> 1-Pyrroline-2-carboxylate + Hydrogen peroxide (R02894, EC 1.4.3.3). Catalysed by D-amino-acid oxidase: TBXG_002069.
- LL-2,6-Diaminoheptanedioate <=> meso-2,6-Diaminoheptanedioate (R02735, EC 5.1.1.7). Catalysed by diaminopimelate epimerase: TBXG_001240.
- meso-2,6-Diaminoheptanedioate => L-Lysine. meso-2,6-Diaminoheptanedioate <=> L-Lysine + CO2 (R00451, EC 4.1.1.20). Catalysed by diaminopimelate decarboxylase: TBXG_002667.
